MAG9 (Sahak212/metabolic_models): icosapentaenoate biosynthesis II (6-desaturase, mammals)
Organism: an organism or community that the file does not name
33 reactions and 1 gene.

1. Butanoate:CoA ligase (AMP-forming), EC 6.2.1.2, 6.2.1.3
   ATP + CoA + Butyrate => PPi + H+ + AMP + Butyryl-CoA  (cytosol)
   Genes: contig_201_pilon_pilon_773560_771998
   KEGG R01176; MetaNetX MNXR106852

2. Palmitate:CoA ligase (AMP-forming), EC 6.2.1.2, 6.2.1.3
   ATP + CoA + Palmitate => PPi + H+ + AMP + Palmitoyl-CoA  (cytosol)
   Genes: contig_201_pilon_pilon_773560_771998
   KEGG R01280; MetaNetX MNXR99153

3. FACOAL140(ISO), EC 6.2.1.2, 6.2.1.3
   ATP + CoA + fa1 => PPi + AMP + fa1coa  (cytosol)
   Genes: contig_201_pilon_pilon_773560_771998

4. FACOAL150(anteiso), EC 6.2.1.2, 6.2.1.3
   ATP + CoA + fa4 => PPi + AMP + fa4coa  (cytosol)
   Genes: contig_201_pilon_pilon_773560_771998

5. FACOAL150(ISO), EC 6.2.1.2, 6.2.1.3
   ATP + CoA + fa3 => PPi + AMP + fa3coa  (cytosol)
   Genes: contig_201_pilon_pilon_773560_771998

6. FACOAL160(ISO), EC 6.2.1.2, 6.2.1.3
   ATP + CoA + fa6 => PPi + AMP + fa6coa  (cytosol)
   Genes: contig_201_pilon_pilon_773560_771998

7. FACOAL170(anteiso), EC 6.2.1.2, 6.2.1.3
   ATP + CoA + fa12 => PPi + AMP + fa12coa  (cytosol)
   Genes: contig_201_pilon_pilon_773560_771998

8. FACOAL170(ISO), EC 6.2.1.2, 6.2.1.3
   ATP + CoA + fa11 => PPi + AMP + fa11coa  (cytosol)
   Genes: contig_201_pilon_pilon_773560_771998

9. acyl-coenzyme A ligase, EC 6.2.1.2, 6.2.1.3
   ATP + CoA + Myristic acid => PPi + H+ + AMP + Myristoyl-CoA  (cytosol)
   Genes: contig_201_pilon_pilon_773560_771998

10. fatty-acid-CoA ligase (decanoate transport via vectoral Co-A coupling), EC 6.2.1.2, 6.2.1.3
   ATP [cytosol] + CoA [cytosol] + H+ [extracellular space] + Decanoate [extracellular space] => PPi [cytosol] + 2 H+ [cytosol] + AMP [cytosol] + Decanoyl-CoA [cytosol]
   Genes: contig_201_pilon_pilon_773560_771998

11. fatty-acid-CoA ligase (dodecanoate transport via vectoral Co-A coupling), EC 6.2.1.2, 6.2.1.3
   ATP [cytosol] + CoA [cytosol] + H+ [extracellular space] + ddca [extracellular space] => PPi [cytosol] + 2 H+ [cytosol] + AMP [cytosol] + Lauroyl-CoA [cytosol]
   Genes: contig_201_pilon_pilon_773560_771998

12. fatty-acid-CoA ligase (tetradecanoate transport via vectoral Co-A coupling), EC 6.2.1.2, 6.2.1.3
   ATP [cytosol] + CoA [cytosol] + H+ [extracellular space] + Myristic acid [extracellular space] => PPi [cytosol] + 2 H+ [cytosol] + AMP [cytosol] + Myristoyl-CoA [cytosol]
   Genes: contig_201_pilon_pilon_773560_771998

13. fatty-acid-CoA ligase (tetradecenoate transport via vectoral Co-A coupling), EC 6.2.1.2, 6.2.1.3
   ATP [cytosol] + CoA [cytosol] + H+ [extracellular space] + tetradecenoate [extracellular space] => PPi [cytosol] + H+ [cytosol] + AMP [cytosol] + Tetradecenoyl-CoA [cytosol]
   Genes: contig_201_pilon_pilon_773560_771998

14. fatty-acid-CoA ligase (hexadecanoate transport via vectoral Co-A coupling), EC 6.2.1.2, 6.2.1.3
   ATP [cytosol] + CoA [cytosol] + H+ [extracellular space] + Palmitate [extracellular space] => PPi [cytosol] + 2 H+ [cytosol] + AMP [cytosol] + Palmitoyl-CoA [cytosol]
   Genes: contig_201_pilon_pilon_773560_771998

15. fatty-acid-CoA ligase (hexadecenoate transport via vectoral Co-A coupling), EC 6.2.1.2, 6.2.1.3
   ATP [cytosol] + CoA [cytosol] + H+ [extracellular space] + hexadecenoate [extracellular space] => PPi [cytosol] + H+ [cytosol] + AMP [cytosol] + Hexadecenoyl-CoA [cytosol]
   Genes: contig_201_pilon_pilon_773560_771998

16. fatty-acid-CoA ligase (octadecanoate transport via vectoral Co-A coupling), EC 6.2.1.2, 6.2.1.3
   ATP [cytosol] + CoA [cytosol] + H+ [extracellular space] + ocdca [extracellular space] => PPi [cytosol] + 2 H+ [cytosol] + AMP [cytosol] + strcoa [cytosol]
   Genes: contig_201_pilon_pilon_773560_771998

17. fatty-acid-CoA ligase (octadecenoate transport via vectoral Co-A coupling), EC 6.2.1.2, 6.2.1.3
   ATP [cytosol] + CoA [cytosol] + H+ [extracellular space] + octadecenoate [extracellular space] => PPi [cytosol] + H+ [cytosol] + AMP [cytosol] + Octadecenoyl-CoA [cytosol]
   Genes: contig_201_pilon_pilon_773560_771998

18. fatty-acid-CoA ligase (hexanoate transport via vectoral Co-A coupling), EC 6.2.1.2, 6.2.1.3
   ATP [cytosol] + CoA [cytosol] + H+ [extracellular space] + Hexanoate [extracellular space] => PPi [cytosol] + 2 H+ [cytosol] + AMP [cytosol] + Hexanoyl-CoA [cytosol]
   Genes: contig_201_pilon_pilon_773560_771998

19. fatty-acid-CoA ligase (octanoate transport via vectoral Co-A coupling), EC 6.2.1.2, 6.2.1.3
   ATP [cytosol] + CoA [cytosol] + H+ [extracellular space] + octanoate [extracellular space] => PPi [cytosol] + 2 H+ [cytosol] + AMP [cytosol] + Octanoyl-CoA [cytosol]
   Genes: contig_201_pilon_pilon_773560_771998

20. octanoyl-CoA ligase, EC 6.2.1.2, 6.2.1.3
   ATP + CoA + octanoate => PPi + H+ + AMP + Octanoyl-CoA  (cytosol)
   Genes: contig_201_pilon_pilon_773560_771998
   MetaNetX MNXR99205

21. fatty-acid--CoA ligase (octadecynoate), EC 6.2.1.2, 6.2.1.3
   ATP + CoA + octadecynoate => PPi + AMP + Octadecynoyl-CoA  (cytosol)
   Genes: contig_201_pilon_pilon_773560_771998

22. acyl-coenzyme A ligase, EC 6.2.1.2, 6.2.1.3
   ATP + CoA + ocdca => PPi + H+ + AMP + strcoa  (cytosol)
   Genes: contig_201_pilon_pilon_773560_771998
   MetaNetX MNXR99164

23. acyl-coenzyme A ligase, EC 6.2.1.2, 6.2.1.3
   ATP + CoA + ddca => PPi + H+ + AMP + Lauroyl-CoA  (cytosol)
   Genes: contig_201_pilon_pilon_773560_771998
   MetaNetX MNXR120051

24. fatty-acid--CoA ligase (decanoate), peroxisomal, EC 6.2.1.2, 6.2.1.3
   ATP + CoA + Decanoate => PPi + H+ + AMP + Decanoyl-CoA  (cytosol)
   Genes: contig_201_pilon_pilon_773560_771998
   MetaNetX MNXR118203

25. fatty-acid--CoA ligase (Iso-C16:1), EC 6.2.1.2, 6.2.1.3
   ATP + CoA + Fatty acid (Iso-C16:1) <=> PPi + H+ + AMP + Iso-C16:1 CoA  (cytosol)
   Genes: contig_201_pilon_pilon_773560_771998

26. fatty-acid--CoA ligase (anteiso-C17:1), EC 6.2.1.2, 6.2.1.3
   ATP + CoA + Fatty acid (Anteiso-C17:1) <=> PPi + H+ + AMP + Anteiso-C17:1 CoA  (cytosol)
   Genes: contig_201_pilon_pilon_773560_771998

27. fatty-acid--CoA ligase (Iso-C17:1), EC 6.2.1.2, 6.2.1.3
   ATP + CoA + Fatty acid (Iso-C17:1) <=> PPi + H+ + AMP + Iso-C17:1 CoA  (cytosol)
   Genes: contig_201_pilon_pilon_773560_771998

28. fatty-acid--CoA ligase (Iso-C14:0), EC 6.2.1.2, 6.2.1.3
   ATP + CoA + fa1 => PPi + AMP + Iso-C14:0 CoA  (cytosol)
   Genes: contig_201_pilon_pilon_773560_771998

29. fatty-acid--CoA ligase (anteiso-C15:0), EC 6.2.1.2, 6.2.1.3
   ATP + CoA + fa4 => PPi + AMP + Anteiso-C15:0 CoA  (cytosol)
   Genes: contig_201_pilon_pilon_773560_771998

30. fatty-acid--CoA ligase (Iso-C15:0), EC 6.2.1.2, 6.2.1.3
   ATP + CoA + fa3 => PPi + AMP + Iso-C15:0 CoA  (cytosol)
   Genes: contig_201_pilon_pilon_773560_771998

31. fatty-acid--CoA ligase (Iso-C16:0), EC 6.2.1.2, 6.2.1.3
   ATP + CoA + fa6 => PPi + AMP + Iso-C16:0 CoA  (cytosol)
   Genes: contig_201_pilon_pilon_773560_771998

32. fatty-acid--CoA ligase (Iso-C17:0), EC 6.2.1.2, 6.2.1.3
   ATP + CoA + fa11 => PPi + AMP + Iso-C17:0 CoA  (cytosol)
   Genes: contig_201_pilon_pilon_773560_771998

33. acyl coa transferase (c18:1(c9)), EC 6.2.1.2, 6.2.1.3
   ATP + CoA + Oleate => PPi + H+ + AMP + cis-octadec-9-enoyl-coa  (cytosol)
   Genes: contig_201_pilon_pilon_773560_771998
   MetaNetX MNXR122919